superpathway of chorismate metabolism in Lachnospiraceae bacterium 3_1_57FAA_CT1
Subsystem of 658086.0 (lanl/friendlyNets), a genome-scale metabolic model of Lachnospiraceae bacterium 3_1_57FAA_CT1. It holds 3 reactions and 1 gene.
The model file names no subsystems; reactions are grouped by the subsystem or pathway that their identifiers have in BiGG, VMH, KEGG or MetaCyc, so a group may be only a fragment of its pathway.

1. GTP 7,8-8,9-dihydrolase, EC 3.5.4.16
   H2O + GTP => Formate + H+ + 7,8-Dihydroneopterin 3'-triphosphate  (cytosol)
   Genes: EGN41765.1

2. 1,4-dihydroxy-2-naphthoate octaprenyltransferase, EC 2.5.1.74
   1-4-Dihydroxy-2-naphthoate + Farnesylfarnesylgeraniol => CO2 + PPi + 2-Demethylmenaquinol 8  (cytosol)

3. 5-demethylubiquinone-8 methyltransferase, EC 2.1.1.64
   S-Adenosyl-L-methionine + 2-Octaprenyl-3-methyl-5-hydroxy-6-methoxy-1,4-benzoquinone => S-Adenosyl-homocysteine + H+ + Ubiquinol-8  (cytosol)